Pathway: Arginine and proline metabolism - Acetobacter pasteurianus IFO 3283-22
KEGG pathway apq00330
Organism: Acetobacter pasteurianus IFO 3283-22 (Prokaryotes > Bacteria > Alphaproteobacteria > Acetobacter)
Derived from the reference map by orthology, which does not show that the pathway is active here.
Class: Metabolism > Amino acid metabolism

Proline biosynthesis, glutamate => proline (module M00015, complete in this genome):
(1) L-Glutamate => L-Glutamyl 5-phosphate. ATP + L-Glutamate <=> ADP + L-Glutamyl 5-phosphate (R00239, EC 2.7.2.11). Catalysed by glutamate 5-kinase: APA22_18840.
(2) L-Glutamyl 5-phosphate => L-Glutamate 5-semialdehyde. L-Glutamate 5-semialdehyde + Orthophosphate + NADP+ <=> L-Glutamyl 5-phosphate + NADPH + H+ (R03313, EC 1.2.1.41). Catalysed by glutamate-5-semialdehyde dehydrogenase: APA22_03740.
(3) L-Glutamate 5-semialdehyde <=> (S)-1-Pyrroline-5-carboxylate. L-Glutamate 5-semialdehyde <=> (S)-1-Pyrroline-5-carboxylate + H2O (R03314). Non-enzymatic.
(4) (S)-1-Pyrroline-5-carboxylate <=> L-Proline. L-Proline + NADP+ <=> (S)-1-Pyrroline-5-carboxylate + NADPH + H+ (R01251, EC 1.5.1.2). Catalysed by pyrroline-5-carboxylate reductase: APA22_26410.

Proline degradation, proline => glutamate (module M00970, complete in this genome):
(1) L-Proline => (S)-1-Pyrroline-5-carboxylate. L-Proline + Quinone <=> (S)-1-Pyrroline-5-carboxylate + Hydroquinone (R01253, EC 1.5.5.2). Catalysed by RHH-type transcriptional regulator, proline utilization regulon repressor / proline dehydrogenase / delta 1-pyrroline-5-carboxylate dehydrogenase: APA22_07050.
(2) (S)-1-Pyrroline-5-carboxylate <=> L-Glutamate 5-semialdehyde. L-Glutamate 5-semialdehyde <=> (S)-1-Pyrroline-5-carboxylate + H2O (R03314). Non-enzymatic.
(3) L-Glutamate 5-semialdehyde => L-Glutamate. L-Glutamate 5-semialdehyde + NADP+ + H2O <=> L-Glutamate + NADPH + H+ (R13148, EC 1.2.1.88). Catalysed by RHH-type transcriptional regulator, proline utilization regulon repressor / proline dehydrogenase / delta 1-pyrroline-5-carboxylate dehydrogenase: APA22_07050.

Polyamine biosynthesis, arginine => agmatine => putrescine => spermidine (module M00133, partly present):
(1) L-Arginine => Agmatine. Reaction R00566. No gene is listed for this step.
(2) Agmatine => Putrescine. Reaction R01157. No gene is listed for this step.
(3) New starting compound: S-Adenosyl-L-methionine => S-Adenosylmethioninamine. S-Adenosyl-L-methionine + H+ <=> S-Adenosylmethioninamine + CO2 (R00178, EC 4.1.1.50). Catalysed by S-adenosylmethionine decarboxylase: APA22_24260.
(4) S-Adenosylmethioninamine + Putrescine => Spermidine. S-Adenosylmethioninamine + Putrescine <=> 5'-Methylthioadenosine + Spermidine (R01920, EC 2.5.1.16). Catalysed by spermidine synthase: APA22_24250.

Further reactions:
  N4-Acetylaminobutanal => 4-Acetamidobutanoate. N4-Acetylaminobutanal + NAD+ + H2O <=> 4-Acetamidobutanoate + NADH + H+ (R05050, EC 1.2.1.3). Catalysed by aldehyde dehydrogenase (NAD+): APA22_20430.
  gamma-Glutamyl-gamma-aminobutyraldehyde => 4-(L-gamma-Glutamylamino)butanoate. gamma-Glutamyl-gamma-aminobutyraldehyde + NAD+ + H2O <=> 4-(L-gamma-Glutamylamino)butanoate + NADH + H+ (R07417, EC 1.2.1.99). Catalysed by 4-(gamma-glutamylamino)butanal dehydrogenase: APA22_42000.
  gamma-Glutamyl-gamma-aminobutyraldehyde => 4-(L-gamma-Glutamylamino)butanoate. gamma-Glutamyl-gamma-aminobutyraldehyde + NADP+ + H2O <=> 4-(L-gamma-Glutamylamino)butanoate + NADPH + H+ (R07418, EC 1.2.1.99). Catalysed by 4-(gamma-glutamylamino)butanal dehydrogenase: APA22_42000.
  (S)-1-Pyrroline-5-carboxylate <=> L-Proline. L-Proline + NAD+ <=> (S)-1-Pyrroline-5-carboxylate + NADH + H+ (R01248, EC 1.5.1.2). Catalysed by pyrroline-5-carboxylate reductase: APA22_26410.
  L-Ornithine => Putrescine. L-Ornithine <=> Putrescine + CO2 (R00670, EC 4.1.1.17). Catalysed by ornithine decarboxylase: APA22_25160.
  4-Aminobutyraldehyde => 4-Aminobutanoate. 4-Aminobutyraldehyde + NADP+ + H2O <=> 4-Aminobutanoate + NADPH + H+ (R01986, EC 1.2.1.3). Catalysed by aldehyde dehydrogenase (NAD+): APA22_20430.
  4-Aminobutyraldehyde => 4-Aminobutanoate. 4-Aminobutyraldehyde + NAD+ + H2O <=> 4-Aminobutanoate + NADH + H+ (R02549, EC 1.2.1.19, 1.2.1.3). Catalysed by aldehyde dehydrogenase (NAD+): APA22_20430; aminobutyraldehyde dehydrogenase: APA22_22210.
  Creatinine <=> Creatine. Creatinine + H2O <=> Creatine (R01884, EC 3.5.2.10). Catalysed by creatinine amidohydrolase: APA22_00120.
  L-Glutamate 5-semialdehyde => L-Glutamate. L-Glutamate 5-semialdehyde + NAD+ + H2O <=> L-Glutamate + NADH + H+ (R00245, EC 1.2.1.88). Catalysed by RHH-type transcriptional regulator, proline utilization regulon repressor / proline dehydrogenase / delta 1-pyrroline-5-carboxylate dehydrogenase: APA22_07050.
  (S)-1-Pyrroline-5-carboxylate => L-Glutamate. (S)-1-Pyrroline-5-carboxylate + NAD+ + 2 H2O <=> L-Glutamate + NADH + H+ (R00707, EC 1.2.1.88). Catalysed by RHH-type transcriptional regulator, proline utilization regulon repressor / proline dehydrogenase / delta 1-pyrroline-5-carboxylate dehydrogenase: APA22_07050.
  L-1-Pyrroline-3-hydroxy-5-carboxylate => Hydroxyproline. Hydroxyproline + NAD+ <=> L-1-Pyrroline-3-hydroxy-5-carboxylate + NADH + H+ (R03291, EC 1.5.1.2). Catalysed by pyrroline-5-carboxylate reductase: APA22_26410.
  L-1-Pyrroline-3-hydroxy-5-carboxylate => Hydroxyproline. Hydroxyproline + NADP+ <=> L-1-Pyrroline-3-hydroxy-5-carboxylate + NADPH + H+ (R03293, EC 1.5.1.2). Catalysed by pyrroline-5-carboxylate reductase: APA22_26410.
  L-4-Hydroxyglutamate semialdehyde => L-erythro-4-Hydroxyglutamate. L-erythro-4-Hydroxyglutamate + NADH + H+ <=> L-4-Hydroxyglutamate semialdehyde + NAD+ + H2O (R05051, EC 1.2.1.88). Catalysed by RHH-type transcriptional regulator, proline utilization regulon repressor / proline dehydrogenase / delta 1-pyrroline-5-carboxylate dehydrogenase: APA22_07050.
  L-erythro-4-Hydroxyglutamate => (4R)-4-Hydroxy-2-oxoglutarate. L-erythro-4-Hydroxyglutamate + 2-Oxoglutarate <=> (4R)-4-Hydroxy-2-oxoglutarate + L-Glutamate (R05052, EC 2.6.1.1). Catalysed by aspartate aminotransferase: APA22_19530, APA22_19540, APA22_20750.
  L-1-Pyrroline-3-hydroxy-5-carboxylate => L-erythro-4-Hydroxyglutamate. L-1-Pyrroline-3-hydroxy-5-carboxylate + NAD+ + 2 H2O <=> L-erythro-4-Hydroxyglutamate + NADH + H+ (R04444, EC 1.2.1.88). Catalysed by RHH-type transcriptional regulator, proline utilization regulon repressor / proline dehydrogenase / delta 1-pyrroline-5-carboxylate dehydrogenase: APA22_07050.
  L-1-Pyrroline-3-hydroxy-5-carboxylate => L-erythro-4-Hydroxyglutamate. L-1-Pyrroline-3-hydroxy-5-carboxylate + NADP+ + 2 H2O <=> L-erythro-4-Hydroxyglutamate + NADPH + H+ (R04445, EC 1.2.1.88). Catalysed by RHH-type transcriptional regulator, proline utilization regulon repressor / proline dehydrogenase / delta 1-pyrroline-5-carboxylate dehydrogenase: APA22_07050.
  1-Pyrroline-2-carboxylate => L-Proline. L-Proline + NAD+ <=> 1-Pyrroline-2-carboxylate + NADH + H+ (R01246, EC 1.5.1.1). Catalysed by 1-piperideine-2-carboxylate/1-pyrroline-2-carboxylate reductase [NAD(P)H]: APA22_08140.
  1-Pyrroline-2-carboxylate => L-Proline. L-Proline + NADP+ <=> 1-Pyrroline-2-carboxylate + NADPH + H+ (R01249, EC 1.5.1.1). Catalysed by 1-piperideine-2-carboxylate/1-pyrroline-2-carboxylate reductase [NAD(P)H]: APA22_08140.
  Peptide => L-Proline. Peptide + H2O <=> L-Proline + Peptide (R00135, EC 3.4.11.5). Catalysed by proline iminopeptidase: APA22_18310.

Modules complete in this genome:
  Proline biosynthesis, glutamate => proline (M00015)
  Proline degradation, proline => glutamate (M00970)
